The Consensus Genome-Scale Metabolic Model of Yeast (hongzhonglu/digital_cell_course): Transport [p, m]
Organism: Saccharomyces cerevisiae S288C
5 reactions.

1. propionyl-CoA transport, mitochondrial
   propionyl-CoA [peroxisome] <-> propionyl-CoA [mitochondrion]
   Note: added for FA ester pathways (PR #190)

2. butyryl-CoA transport, mitochondrial
   butanoyl-CoA [peroxisome] <-> butanoyl-CoA [mitochondrion]
   Note: added for FA ester pathways (PR #190)

3. hexanoyl-CoA transport, mitochondrial
   hexanoyl-CoA [peroxisome] <-> hexanoyl-CoA [mitochondrion]
   Note: added for FA ester pathways (PR #190)

4. octanoyl-CoA transport, mitochondrial
   octanoyl-CoA [peroxisome] <-> octanoyl-CoA [mitochondrion]
   Note: added for FA ester pathways (PR #190)

5. decanoyl-CoA transport, mitochondrial
   decanoyl-CoA [peroxisome] <-> decanoyl-CoA [mitochondrion]
   Note: added for FA ester pathways (PR #190)